One subsystem of Pseudomonas putida KT2440 (brsynth/rptools), a genome-scale metabolic model of Pseudomonas putida KT2440: 3 reactions and 3 genes.

1. R63B5848B, EC 2.7.1.1, 2.7.1.2
   ATP + D-glucose → H(+) + D-glucopyranose 6-phosphate + ADP  (cytoplasm)
   Genes: Q88P42_PSEPK

2. RF9C3EA19, EC 5.4.2.2, 5.4.2.5, 5.4.2.8
   D-glucopyranose 6-phosphate ⇌ D-glucopyranose 1-phosphate(2-)  (cytoplasm)
   Genes: Q88LZ9_PSEPK

3. R77CEF789, EC 2.7.7.64, 2.7.7.9
   diphosphate + UDP-D-glucose ⇌ H(+) + UTP + D-glucopyranose 1-phosphate(2-)  (cytoplasm)
   Genes: Q88GA4_PSEPK

Subsystem: metacyc:sucrose biosynthesis II